Transport, extracellular in an organism or community that the file does not name
Subsystem of 161_or_mb1_mdr_rdr_dp_mb2_lib_bz_fix (JorgeAEP/JorgeEspejel_MasterThesis), a genome-scale metabolic model of an organism or community that the file does not name. It holds 34 reactions and 20 genes.
The model file names no subsystems; reactions are grouped by the subsystem or pathway that their identifiers have in BiGG, VMH, KEGG or MetaCyc, so a group may be only a fragment of its pathway.

1. Acetoacetate transport via proton symport (ACACt2)
   Acetoacetate [extracellular space] + H+ [extracellular space] → Acetoacetate [cytosol] + H+ [cytosol]
   Genes: JKJGDJ_01007
   MetaNetX MNXR95207

2. Acetaldehyde reversible transport (ACALDt)
   Acetaldehyde [extracellular space] ⇌ Acetaldehyde [cytosol]
   Genes: none (spontaneous)
   MetaNetX MNXR95212

3. N-acetyl-D-mannosamine transport via PTS (ACMANApts)
   N-Acetyl-D-mannosamine [extracellular space] + Phosphoenolpyruvate [cytosol] → N-Acetyl-D-mannosamine 6-phosphate [cytosol] + Pyruvate [cytosol]
   Genes: JKJGDJ_03768 and JKJGDJ_03770
   MetaNetX MNXR95275

4. N-acetylneuraminate proton symport (ACNAMt2)
   N-Acetylneuraminate [extracellular space] + H+ [extracellular space] → N-Acetylneuraminate [cytosol] + H+ [cytosol]
   Genes: JKJGDJ_04172
   Rhea 28987, 28988; MetaNetX MNXR95291

5. Acetate reversible transport via proton symport (ACt2r)
   Acetate [extracellular space] + H+ [extracellular space] → Acetate [cytosol] + H+ [cytosol]
   Genes: JKJGDJ_01007
   MetaNetX MNXR95429

6. 2 oxoglutarate reversible transport via symport (AKGt2r)
   2-Oxoglutarate [extracellular space] + H+ [extracellular space] → 2-Oxoglutarate [cytosol] + H+ [cytosol]
   Genes: JKJGDJ_00129
   Rhea 29011, 29012; MetaNetX MNXR95661

7. L arabinoase extracellular transport (ARAB_Lt)
   L-Arabinose [extracellular space] ⇌ L-Arabinose [cytosol]
   MetaNetX MNXR95913

8. Benzoate transport (diffusion) (BZt)
   Benzoate [extracellular space] ⇌ Benzoate [cytosol]
   Genes: none (spontaneous)
   Rhea 32811, 32812; MetaNetX MNXR96370

9. Deoxyribose transport via ABC system (DRIBabc)
   ATP [cytosol] + Deoxyribose [extracellular space] + H2O [cytosol] → ADP [cytosol] + Deoxyribose [cytosol] + H+ [cytosol] + Phosphate [cytosol]
   Genes: JKJGDJ_01024 and JKJGDJ_01256
   MetaNetX MNXR97782

10. D lactate transport via proton symport (D_LACt2)
   H+ [extracellular space] + D-Lactate [extracellular space] → H+ [cytosol] + D-Lactate [cytosol]
   Genes: JKJGDJ_01007
   MetaNetX MNXR97838

11. Iron  II  transport (FE2t)
   Fe2+ [extracellular space] → Fe2+ [cytosol]
   Genes: JKJGDJ_01198 or JKJGDJ_01260 or JKJGDJ_02342 or JKJGDJ_02412
   Rhea 28486, 28487; MetaNetX MNXR99505

12. Fructose transport via PEP:Pyr PTS (f6p generating) (FRUpts2)
   D-Fructose [extracellular space] + Phosphoenolpyruvate [cytosol] → D-Fructose 6-phosphate [cytosol] + Pyruvate [cytosol]
   Genes: JKJGDJ_03767
   MetaNetX MNXR99662

13. Fumarate transport via proton symport (2 H) (FUMt2_2)
   Fumarate [extracellular space] + 2 H+ [extracellular space] → Fumarate [cytosol] + 2 H+ [cytosol]
   Genes: JKJGDJ_02153
   Rhea 29331, 29332; MetaNetX MNXR99711

14. D-glucose transport in via proton symport (GLCt2)
   D-Glucose [extracellular space] + H+ [extracellular space] → D-Glucose [cytosol] + H+ [cytosol]
   Genes: JKJGDJ_01156
   MetaNetX MNXR100238

15. Glyceraldehyde facilitated diffusion (GLYALDt)
   D-Glyceraldehyde [extracellular space] ⇌ D-Glyceraldehyde [cytosol]
   Genes: JKJGDJ_00272
   MetaNetX MNXR100311

16. Glycerol transport via channel (GLYCt)
   Glycerol [cytosol] ⇌ Glycerol [extracellular space]
   Genes: JKJGDJ_00272
   Rhea 29675, 29676; MetaNetX MNXR100343

17. Guanine transport (GUAt)
   Guanine [extracellular space] ⇌ Guanine [cytosol]
   Genes: JKJGDJ_02544
   MetaNetX MNXR100465

18. H2O transport via diffusion (H2Ot)
   H2O [extracellular space] ⇌ H2O [cytosol]
   Genes: none (spontaneous)
   Rhea 29667, 29668; MetaNetX MNXR98641

19. L lactate reversible transport via proton symport (L_LACt2r)
   H+ [extracellular space] + L-Lactate [extracellular space] → H+ [cytosol] + L-Lactate [cytosol]
   Genes: JKJGDJ_01007
   Rhea 29415, 29416; MetaNetX MNXR101277

20. Maltose transport in via proton symport (MALTt2)
   H+ [extracellular space] + Maltose [extracellular space] → H+ [cytosol] + Maltose [cytosol]
   Genes: JKJGDJ_04172
   MetaNetX MNXR101365

21. Malate transport via proton symport (2 H) (MALt2_2)
   2 H+ [extracellular space] + L-Malate [extracellular space] → 2 H+ [cytosol] + L-Malate [cytosol]
   Genes: JKJGDJ_02153
   Rhea 29339, 29340; MetaNetX MNXR101370

22. D mannose transport in via proton symport (MANt2)
   H+ [extracellular space] + D-Mannose [extracellular space] → H+ [cytosol] + D-Mannose [cytosol]
   Genes: JKJGDJ_04172
   MetaNetX MNXR101403

23. NO transport (diffusion) (NOt)
   Nitric oxide [extracellular space] ⇌ Nitric oxide [cytosol]
   MetaNetX MNXR101998

24. Phosphate reversible transport via symport (PIt2r)
   H+ [extracellular space] + Phosphate [extracellular space] → H+ [cytosol] + Phosphate [cytosol]
   Genes: JKJGDJ_01398
   Rhea 29939, 29940; MetaNetX MNXR102872

25. L proline reversible transport via proton symport (PROt2r)
   H+ [extracellular space] + L-Proline [extracellular space] → H+ [cytosol] + L-Proline [cytosol]
   Genes: JKJGDJ_01374
   Rhea 28963, 28964; MetaNetX MNXR103211

26. Putrescine/ornithine antiporter (PTRCORNt7)
   Ornithine [cytosol] + Putrescine [extracellular space] ⇌ Ornithine [extracellular space] + Putrescine [cytosol]
   Genes: JKJGDJ_00118
   Rhea 28827, 28828; MetaNetX MNXR103336

27. Spermidine transport in via proton antiport (SPMDt3i)
   H+ [extracellular space] + Spermidine [cytosol] → H+ [cytosol] + Spermidine [extracellular space]
   Genes: JKJGDJ_01670
   Rhea 28735, 28736; MetaNetX MNXR104497

28. L sorbose reversible transport (SRB_Lt)
   L Sorbose [extracellular space] ⇌ L Sorbose [cytosol]
   MetaNetX MNXR104533

29. Succinate transport via proton symport (SUCCt2r)
   H+ [extracellular space] + Succinate [extracellular space] → H+ [cytosol] + Succinate [cytosol]
   Genes: JKJGDJ_00129
   MetaNetX MNXR104622

30. Sucrose transport in via proton symport (SUCRt2)
   H+ [extracellular space] + Sucrose [extracellular space] → H+ [cytosol] + Sucrose [cytosol]
   Genes: JKJGDJ_04172
   MetaNetX MNXR104640

31. Thymine reversible transport via facilated diffusion (THYMt)
   Thymine [extracellular space] ⇌ Thymine [cytosol]
   Genes: JKJGDJ_02544
   MetaNetX MNXR104853

32. Uracil transport via facilated diffusion (URAt)
   Uracil [extracellular space] ⇌ Uracil [cytosol]
   Genes: JKJGDJ_02544
   Rhea 27318, 27319; MetaNetX MNXR105147

33. Urea transport via facilitate diffusion (UREAt)
   Urea [extracellular space] ⇌ Urea [cytosol]
   Genes: JKJGDJ_00272
   Rhea 32799, 32800; MetaNetX MNXR105156

34. D xylose reversible transport (XYLt)
   D-Xylose [extracellular space] ⇌ D-Xylose [cytosol]
   MetaNetX MNXR105270